One subsystem of AGORA2 Escherichia coli KTE76, a genome-scale metabolic model of Escherichia coli KTE76, version 2.01: 31 reactions and 55 genes.

- D-Allose + ATP <=> ADP + D-Allose 6-phosphate + H+ in the cytosol. ATP:D-allose 6-phosphotransferase, encoded by WP_001550961.1.
- 2-(alpha-D-Mannosyl)-3-phosphoglycerate + H2O <=> H+ + 2(alpha-D-Mannosyl)-D-glycerate + phosphate in the cytosol. alpha-D-mannosyl-3-phosphoglycerate phosphohydrolase, encoded by WP_001550836.1.
- beta-D-Fructose 2-phosphate + H2O <=> D-Fructose + H+ + phosphate in the cytosol. D-Fructose 2-phosphate phosphatase, encoded by WP_001299673.1.
- ATP + D-Fructose => ADP + D-Fructose 6-phosphate + H+ in the cytosol. Hexokinase (D-Fructose:ATP) (EC 2.7.1.1, 2.7.1.4), no gene assigned. KEGG R00867; MetaNetX MNXR100614.
- ADP + D-Fructose 6-phosphate <=> AMP + D-Fructose 1,6-bisphosphate + H+ in the cytosol. ADP:D-fructose-6-phosphate 1-phosphotransferase, encoded by WP_001521800.1 or A1UO_RS05095 or WP_001551941.1.
- D-Mannitol 1-phosphate + NAD+ <=> D-Fructose 6-phosphate + H+ + NADH in the cytosol. mannitol-1-phosphate 5-dehydrogenase (EC 1.1.1.17), encoded by (A1UO_RS05930 or WP_071591500.1 or WP_000645420.1) or (A1UO_RS05930 or WP_071591500.1 or WP_000645420.1). MetaNetX MNXR83262.
- D-Mannose 6-phosphate <=> D-Fructose 6-phosphate in the cytosol. Mannose-6-Phosphate Isomerase (EC 5.3.1.8), encoded by WP_001170677.1 or A1UO_RS14195 or A1UO_RS16405. KEGG R01819; MetaNetX MNXR101382.
- NAD+ + D-Sorbitol 6-phosphate <=> D-Fructose 6-phosphate + H+ + NADH in the cytosol. sorbitol-6-phosphate dehydrogenase (EC 1.1.1.140), encoded by (A1UO_RS11065 or A1UO_RS03615 or WP_001195423.1) or (WP_001195423.1 or A1UO_RS03615 or A1UO_RS11065). MetaNetX MNXR84172.
- ATP + D-Fructose => ADP + D-Fructose 1-phosphate + H+ in the cytosol. Ketohexokinase (EC 2.7.1.3), encoded by A1UO_RS03855. Rhea 18148; KEGG R00866; MetaNetX MNXR100936.
- D-Fructose 1-phosphate <=> Dihydroxyacetone phosphate + D-Glyceraldehyde in the cytosol. D-Fructose 1-Phosphate D-Glyceraldehyde-3-Phosphate-Lyase (EC 4.1.2.13), encoded by A1UO_RS09870 or WP_000440775.1. Rhea 30854; KEGG R02568; MetaNetX MNXR99460.
- L-Fuculose 1-phosphate <=> Dihydroxyacetone phosphate + (S)-lactaldehyde in the cytosol. L-fuculose 1-phosphate aldolase (EC 4.1.2.17), encoded by A1UO_RS10540 or (A1UO_RS08225 or WP_001564145.1). MetaNetX MNXR82812.
- L-Rhamnulose 1-phosphate <=> Dihydroxyacetone phosphate + (S)-lactaldehyde in the cytosol. Rhamnulose-1-phosphate aldolase (EC 4.1.2.19), encoded by WP_001179749.1 or A1UO_RS04305. MetaNetX MNXR84117.
- ATP + D-Glyceraldehyde => ADP + Glyceraldehyde 3-phosphate + H+ in the cytosol. Triokinase (EC 2.7.1.28), encoded by A1UO_RS22165. KEGG R01059; MetaNetX MNXR104940.
- D-glucose <=> D-Fructose in the cytosol. xylose isomerase (EC 5.3.1.5), encoded by (WP_001149573.1 or A1UO_RS06105) or (A1UO_RS03590 or WP_000789997.1). MetaNetX MNXR93649.
- ATP + Erythritol <=> ADP + D-Erythritol 4-phosphate in the cytosol. ATP:erythritol 4-phosphotransferase, encoded by A1UO_RS04190 or WP_000136788.1.
- beta-D-fructofuranose 2,6-bisphosphate(4-) + H2O => D-Fructose 6-phosphate + phosphate in the cytosol. Fructose-2, 6-Bisphosphate 2-Phosphatase (EC 3.1.3.46), encoded by A1UO_RS22335. KEGG R02731; MetaNetX MNXR99466.
- L-fucose <=> L-fuculose in the cytosol. L-fucose isomerase (EC 5.3.1.25), encoded by A1UO_RS10530 or WP_001551570.1. MetaNetX MNXR2192.
- ATP + L-fuculose => ADP + L-Fuculose 1-phosphate + H+ in the cytosol. L-fuculokinase (EC 2.7.1.51), encoded by A1UO_RS10525 or WP_001551571.1. MetaNetX MNXR2193.
- ATP + L-fucose => ADP + L-Fucose 1-phosphate + H+ in the cytosol. Fucokinase (EC 2.7.1.52), encoded by A1UO_RS13440 or WP_000091263.1. MetaNetX MNXR99595.
- ATP + D-Mannose => ADP + H+ + D-Mannose 6-phosphate in the cytosol. Hexokinase (D-Mannose:ATP) (EC 2.7.1.1, 2.7.1.7), no gene assigned. Rhea 11031; KEGG R01326; MetaNetX MNXR95795.
- D-Mannose 1-phosphate <=> D-Mannose 6-phosphate in the cytosol. Phosphomannomutase (EC 5.4.2.8), encoded by A1UO_RS14200. Rhea 11143; KEGG R01818; MetaNetX MNXR101729.
- GTP + H+ + D-Mannose 1-phosphate => GDP-alpha-D-mannose(2-) + Diphosphate in the cytosol. mannose-1-phosphate guanylyltransferase (EC 2.7.7.13), encoded by WP_001474418.1 or WP_001474418.1. Rhea 15232; KEGG R00885; MetaNetX MNXR101375.
- GDP-alpha-D-mannose(2-) => GDP-4-dehydro-6-deoxy-alpha-D-mannose(2-) + H2O in the cytosol. GDP-D-Mannose Dehydratase (EC 4.2.1.47), encoded by WP_000048190.1 or A1UO_RS14175. Rhea 23823; KEGG R00888; MetaNetX MNXR100377.
- GDP-4-dehydro-6-deoxy-alpha-D-mannose(2-) + H+ + NADPH => GDP-L-fucose(2-) + NADP+ in the cytosol. GDP-L-Fucose Synthase (EC 1.1.1.271), encoded by A1UO_RS14180. Rhea 18888; KEGG R05692; MetaNetX MNXR100108.
- GDP + H+ + D-Mannose 1-phosphate => GDP-alpha-D-mannose(2-) + phosphate in the cytosol. Mannose-1-Phosphate Guanylyltransferase (GDP) (EC 2.7.7.22), encoded by A1UO_RS14195 or A1UO_RS14195. Rhea 12908; KEGG R00883; MetaNetX MNXR101376.
- H2O + mannotriose (beta-1,4) <=> D-Galactose + Melibiose in the cytosol. Alpha-galactosidase (EC 3.2.1.22), encoded by A1UO_RS03145 or WP_000433621.1 or A1UO_RS08530. MetaNetX MNXR79744.
- H2O + D-Mannitol 1-phosphate => D-Mannitol + phosphate in the cytosol. mannitol 1 phosphatase, encoded by A1UO_RS19705. MetaNetX MNXR33003.
- L-Rhamnose <=> L-Rhamnulose in the cytosol. L-rhamnose isomerase (EC 5.3.1.14), encoded by (A1UO_RS04300 or WP_001306645.1) or (A1UO_RS04300 or WP_001306645.1). MetaNetX MNXR4630.
- ATP + L-Rhamnulose => ADP + H+ + L-Rhamnulose 1-phosphate in the cytosol. rhamnulokinase (EC 2.7.1.5), encoded by A1UO_RS04295 or WP_001550363.1. MetaNetX MNXR4631.
- H2O + NAD+ + Salicylaldehyde <=> 2 H+ + NADH + Salicylic acid, o-Hydroxybenzoic acid in the cytosol. salicylaldehyde:NAD+ oxidoreductase, encoded by A1UO_RS06835 or WP_001289165.1 or WP_000799961.1.
- NADPH + L-Sorbose 1-phosphate <=> NADP+ + D-Sorbitol 6-phosphate in the cytosol. L-sorbose 1-phosphate reductase (EC 1.1.1.-), encoded by A1UO_RS03640 or WP_000858557.1. MetaNetX MNXR59462.

Genes: WP_001550961.1, WP_001521800.1, A1UO_RS05095, WP_001551941.1, WP_001550836.1, WP_001299673.1, A1UO_RS04190, WP_000136788.1, A1UO_RS09870, WP_000440775.1, A1UO_RS22335, A1UO_RS10530, WP_001551570.1, A1UO_RS10525, WP_001551571.1, A1UO_RS10540, A1UO_RS08225, WP_001564145.1, A1UO_RS13440, WP_000091263.1, A1UO_RS14180, WP_000048190.1, A1UO_RS14175, A1UO_RS03855, A1UO_RS05930, WP_071591500.1, WP_000645420.1, WP_001474418.1, A1UO_RS14195, WP_001170677.1, A1UO_RS16405, A1UO_RS03145, WP_000433621.1, A1UO_RS08530, A1UO_RS19705, A1UO_RS14200, A1UO_RS04300, WP_001306645.1, A1UO_RS04295, WP_001550363.1, WP_001179749.1, A1UO_RS04305, A1UO_RS11065, A1UO_RS03615, WP_001195423.1, A1UO_RS06835, WP_001289165.1, WP_000799961.1, A1UO_RS03640, WP_000858557.1, A1UO_RS22165, WP_001149573.1, A1UO_RS06105, A1UO_RS03590, WP_000789997.1

Subsystem: Fructose and mannose metabolism